Phospholipid Biosynthesis CL(16:1(9Z)/18:1(9Z)/14:0/16:1(9Z)) (SMP0001587, PW001572)

Organism: Escherichia coli
Category: Metabolite Pathway / Metabolic

Description
Phospholipids are membrane components in E. coli. The major phospholipids of E. coli are phosphatidylethanolamine, phosphatidylglycerol, and cardiolipin. All phospholipids contain sn-glycerol-3-phosphate esterified with fatty acids at the sn-1 and sn-2 positions. The reaction starts from a glycerone phosphate (dihydroxyacetone phosphate) produced in glycolysis. The glycerone phosphate is transformed into an sn-glycerol 3-phosphate (glycerol 3 phosphate) by NADPH-driven glycerol-3-phosphate dehydrogenase. sn-Glycerol 3-phosphate is transformed to a 1-acyl-sn-glycerol 3-phosphate (lysophosphatidic acid). This can be achieved by an sn-glycerol-3-phosphate acyltransferase that interacts either with a long-chain acyl-CoA or with an acyl-[acp]. The 1-acyl-sn-glycerol 3-phosphate is transformed into a 1,2-diacyl-sn-glycerol 3-phosphate (phosphatidic acid) through a 1-acylglycerol-3-phosphate O-acyltransferase. This compound is then converted into a CPD-diacylglycerol through a CTP phosphatidate cytididyltransferase. CPD-diacylglycerol can be transformed either into an L-1-phosphatidylserine or an L-1-phosphatidylglycerol-phosphate through a phosphatidylserine synthase or a phosphatidylglycerophosphate synthase, respectively. The L-1-phosphatidylserine transforms into L-1-phosphatidylethanolamine through a phosphatidylserine decarboxylase. On the other hand, L-1-phosphatidylglycerol-phosphate gets transformed into an L-1-phosphatidyl-glycerol through a phosphatidylglycerophosphatase. These 2 products combine to produce a cardiolipin and an ethanolamine. The L-1 phosphatidyl-glycerol can also interact with cardiolipin synthase resulting in a glycerol and a cardiolipin.

Proteins
1-acyl-sn-glycerol-3-phosphate acyltransferase (plsC, P26647); Cardiolipin synthase (clsA, P0A6H8); Glycerol-3-phosphate dehydrogenase [NAD(P)+] (gpsA, P0A6S7); Phosphatidylglycerophosphatase A (pgpA, P18200); CDP-diacylglycerol--serine O-phosphatidyltransferase (pssA, P23830); Putative cardiolipin synthase ybhO (clsB, P0AA84); Acyl carrier protein (acpP, P0A6A8); Glycerol-3-phosphate acyltransferase (plsB, P0A7A7); CDP-diacylglycerol--glycerol-3-phosphate 3-phosphatidyltransferase (pgsA, P0ABF8); cardiolipin synthase c (clsC, P75919); Phosphatidate cytidylyltransferase (cdsA, P0ABG1); Phosphatidylserine decarboxylase proenzyme (psd, P0A8K1); Phosphatidylglycerophosphatase B (pgpB, P0A924)

Metabolites
CDP-DG(19:1(9Z)/18:1(9Z)); CL(16:1(9Z)/16:1(9Z)/16:1(9Z)/16:1(9Z)); CL(16:1(9Z)/18:1(9Z)/14:0/16:1(9Z)); Carbon dioxide; Coenzyme A; Cytidine monophosphate; Cytidine triphosphate; DG(19:1(9Z)/18:1(9Z)/0:0); Dihydroxyacetone phosphate; Ethanolamine; Glycerol; Glycerol 3-phosphate; Hydrogen Ion; L-Serine; LPA(18:1(9Z)/0:0); NADP; NADPH; Octadecenoyl-CoA (N-C18:1CoA); PE(14:0/18:1(9Z)); PG(16:1(9Z)/16:1(9Z)); PGP(16:1(9Z)/16:1(9Z)); PGP(18:1(9Z)/18:1(9Z)); PS(14:0/18:1(9Z)); PS(19:iso/18:1(9Z)); Phosphate; Pyrophosphate; Stearoyl-CoA; Water

Reactions
1. Dihydroxyacetone phosphate + Hydrogen Ion + NADPH => NADP + Glycerol 3-phosphate; enzyme: glycerol-3-phosphate dehydrogenase (aerobic) (gpsA); EC 1.1.1.94
2. Acyl carrier protein (acpP) + Glycerol 3-phosphate => Acyl carrier protein (acpP) + LPA(18:1(9Z)/0:0); enzyme: Glycerol-3-phosphate acyltransferase (plsB)
3. LPA(18:1(9Z)/0:0) + Stearoyl-CoA => Coenzyme A + DG(19:1(9Z)/18:1(9Z)/0:0); enzyme: 1-acyl-sn-glycerol-3-phosphate acyltransferase (plsC)
4. Cytidine triphosphate + Hydrogen Ion + DG(19:1(9Z)/18:1(9Z)/0:0) => CDP-DG(19:1(9Z)/18:1(9Z)) + Pyrophosphate; enzyme: Phosphatidate cytidylyltransferase (cdsA)
5. CDP-DG(19:1(9Z)/18:1(9Z)) + Glycerol 3-phosphate => Cytidine monophosphate + Hydrogen Ion + PGP(18:1(9Z)/18:1(9Z)); enzyme: CDP-diacylglycerol--glycerol-3-phosphate 3-phosphatidyltransferase (pgsA)
6. CDP-DG(19:1(9Z)/18:1(9Z)) + L-Serine => Cytidine monophosphate + Hydrogen Ion + PS(19:iso/18:1(9Z)); enzyme: CDP-diacylglycerol--serine O-phosphatidyltransferase (pssA)
7. Acyl carrier protein (acpP) + LPA(18:1(9Z)/0:0) => Acyl carrier protein (acpP) + DG(19:1(9Z)/18:1(9Z)/0:0); enzyme: 1-acyl-sn-glycerol-3-phosphate acyltransferase (plsC)
8. Octadecenoyl-CoA (N-C18:1CoA) + Glycerol 3-phosphate => Coenzyme A + LPA(18:1(9Z)/0:0); enzyme: Glycerol-3-phosphate acyltransferase (plsB)
9. PS(14:0/18:1(9Z)) + Hydrogen Ion => Carbon dioxide + PE(14:0/18:1(9Z)); enzyme: Phosphatidylserine decarboxylase proenzyme (psd)
10. PGP(16:1(9Z)/16:1(9Z)) + Water => PG(16:1(9Z)/16:1(9Z)) + Phosphate; enzyme: phosphatidylglycerophosphatase (pgpB, pgpA)
11. 2 PG(16:1(9Z)/16:1(9Z)) => Glycerol + CL(16:1(9Z)/16:1(9Z)/16:1(9Z)/16:1(9Z)); enzyme: cardiolipin synthase (clsB, clsA)
12. PG(16:1(9Z)/16:1(9Z)) + PE(14:0/18:1(9Z)) => Ethanolamine + CL(16:1(9Z)/18:1(9Z)/14:0/16:1(9Z)); enzyme: cardiolipin synthase c (clsC)

Linked pathways
glycolysis and pyruvate dehydrogenase (SMP00807)

References
PMID 26443744, PMID 8041620, PMID 9278503, PMID 16738553, PMID 10074094, PMID 6251087, PMID 6997313, PMID 1557036, PMID 2995358, PMID 2002065, PMID 9205837, PMID 3042771, PMID 7610040, PMID 3003065, PMID 8195097, PMID 9097040, PMID 2846511, PMID 8940025